A KEGG organism pathway
Organism: Bifidobacterium longum subsp. infantis 157F (Prokaryotes > Bacteria > Actinomycetota > Bifidobacterium)
Projected from a reference pathway through KEGG orthologs, so not all of it need apply to this organism.

[Reactions]
- Enzyme N6-(dihydrolipoyl)lysine <=> Enzyme N6-(lipoyl)lysine. Enzyme N6-(dihydrolipoyl)lysine + NAD+ <=> Enzyme N6-(lipoyl)lysine + NADH + H+ (R07618, EC 1.8.1.4). Catalysed by dihydrolipoyl dehydrogenase: BLIF_0561.
- Dihydrolipoylprotein <=> Lipoylprotein. Dihydrolipoylprotein + NAD+ <=> Lipoylprotein + NADH + H+ (R03815, EC 1.8.1.4). Catalysed by dihydrolipoyl dehydrogenase: BLIF_0561.
- (R)-Lipoate => Lipoyl-AMP. ATP + (R)-Lipoate <=> Diphosphate + Lipoyl-AMP (R07770, EC 6.3.1.20). Catalysed by lipoate---protein ligase: BLIF_0409.
- Octanoic acid => [Lipoyl-carrier protein E2]-N6-octanoyl-L-lysine. ATP + Octanoic acid + Lipoyl-carrier protein E2 <=> [Lipoyl-carrier protein E2]-N6-octanoyl-L-lysine + AMP + Diphosphate (R12429, EC 6.3.1.20). Catalysed by lipoate---protein ligase: BLIF_0409.
- (R)-Lipoate => Lipoylprotein. ATP + (R)-Lipoate + Glycine cleavage system H <=> Lipoylprotein + AMP + Diphosphate (R12433, EC 6.3.1.20). Catalysed by lipoate---protein ligase: BLIF_0409.
- Dihydrolipoate => Dihydrolipoyl-AMP. ATP + Dihydrolipoate <=> Dihydrolipoyl-AMP + Diphosphate (R12434). Catalysed by lipoate---protein ligase: BLIF_0409.
- (R)-Lipoate => Enzyme N6-(lipoyl)lysine. ATP + (R)-Lipoate + Lipoyl-carrier protein E2 <=> Enzyme N6-(lipoyl)lysine + AMP + Diphosphate (R12449, EC 6.3.1.20). Catalysed by lipoate---protein ligase: BLIF_0409.

[Other genes on the map]
- BLIF_0405: glycine cleavage system H protein [K02437]

The pathway described above: Lipoic acid metabolism - Bifidobacterium longum subsp. infantis 157F
KEGG pathway blf00785
Class: Metabolism > Metabolism of cofactors and vitamins
